One subsystem of Lactobacillus plantarum strain CIF17A2 (Tjmoutinho/Lactobacillus), a genome-scale metabolic model of Lactiplantibacillus plantarum: 11 reactions and 7 genes.
The model file names no subsystems; reactions are grouped by the subsystem or pathway that their identifiers have in BiGG, VMH, KEGG or MetaCyc, so a group may be only a fragment of its pathway.

1. 5-methyltetrahydrofolate:NADP+ oxidoreductase, EC 1.5.1.20
   NADP + 5-Methyltetrahydrofolate <=> NADPH + H+ + 5-10-Methylenetetrahydrofolate  (cytosol)
   Genes: 1590_._341_._peg_._973

2. 5,10-methylenetetrahydrofolate:NADP+ oxidoreductase, EC 1.5.1.5
   NADP + 5-10-Methylenetetrahydrofolate <=> NADPH + 5-10-Methenyltetrahydrofolate  (cytosol)
   Genes: 1590_._341_._peg_._1879 and 1590_._341_._peg_._1879

3. 5,10-Methenyltetrahydrofolate 5-hydrolase(decyclizing), EC 3.5.4.9
   H2O + 5-10-Methenyltetrahydrofolate <=> H+ + 10-Formyltetrahydrofolate  (cytosol)
   Genes: 1590_._341_._peg_._344 or (1590_._341_._peg_._1879 and 1590_._341_._peg_._1879)

4. Formate:tetrahydrofolate ligase (ADP-forming), EC 6.3.4.3
   ATP + Formate + Tetrahydrofolate <=> ADP + Phosphate + 10-Formyltetrahydrofolate  (cytosol)
   Genes: 1590_._341_._peg_._344

5. rxn03005, EC 2.1.2.2
   2 H+ + Tetrahydrofolate + N-Formyl-GAR <=> H2O + 5-10-Methenyltetrahydrofolate + GAR  (cytosol)
   Genes: 1590_._341_._peg_._1481

6. S-Aminomethyldihydrolipoylprotein:(6S)-tetrahydrofolate aminomethyltransferase (ammonia-forming), EC 2.1.2.10
   H2O + 5-10-Methenyltetrahydrofolate <=> H+ + 5-Formyltetrahydrofolate  (cytosol)
   Genes: 1590_._341_._peg_._1481

7. 5-Formyltetrahydrofolate:L-glutamate N-formiminotransferase, EC 2.1.2.5
   L-Glutamate + 5-Formyltetrahydrofolate <=> H+ + Tetrahydrofolate + N-Formyl-L-glutamate  (cytosol)
   Genes: 1590_._341_._peg_._1863

8. 5,6,7,8-Tetrahydrofolate:NADP+ oxidoreductase, EC 1.5.1.3
   NADP + Tetrahydrofolate <=> NADPH + H+ + Dihydrofolate  (cytosol)
   Genes: 1590_._341_._peg_._420

9. Dihydrofolate:NADP+ oxidoreductase, EC 1.5.1.3
   NADP + Dihydrofolate <=> NADPH + H+ + Folate  (cytosol)
   Genes: 1590_._341_._peg_._420

10. 5-Formyltetrahydrofolate cyclo-ligase (ADP-forming), EC 6.3.3.2
   ATP + 5-Formyltetrahydrofolate => ADP + Phosphate + 5-10-Methenyltetrahydrofolate  (cytosol)
   Genes: 1590_._341_._peg_._1909

11. 5-methyltetrahydrofolate:NAD+ oxidoreductase, EC 1.5.1.20
   NAD + 5-Methyltetrahydrofolate <=> NADH + H+ + 5-10-Methylenetetrahydrofolate  (cytosol)
   Genes: 1590_._341_._peg_._973

Genes: 1590_._341_._peg_._973, 1590_._341_._peg_._1879, 1590_._341_._peg_._1863, 1590_._341_._peg_._344, 1590_._341_._peg_._1909, 1590_._341_._peg_._1481, 1590_._341_._peg_._420

Subsystem: One carbon pool by folate